One subsystem of blankName (saracardoso/Metabolic_Models), a genome-scale metabolic model of Homo sapiens: 10 reactions and 13 genes.

reaction | equation | compartment | EC | gene rule | PMID
MAR00806 | globotriaosylceramide + UDP-N-acetyl-D-galactosamine => globoside + H+ + UDP | lysosome | 2.4.1.79 | B3GALNT1 | - Closed in the default model.
MAR00801 | LacCer pool + UDP-galactose => globotriaosylceramide + H+ + UDP | cytosol | 2.4.1.228 | A4GALT | - Closed in the default model.
MAR00803 | globotriaosylceramide + H2O => galactose + LacCer pool | cytosol | 3.2.1.22 | GLA | -
MAR00805 | globotriaosylceramide + UDP-N-acetyl-D-galactosamine => globoside + H+ + UDP | cytosol | 2.4.1.79 | B3GALNT1 | - Closed in the default model.
MAR00807 | globoside + H2O => globotriaosylceramide + N-acetylgalactosamine | cytosol | 3.2.1.52 | HEXB or HEXD or HEXA | -
MAR00809 | globoside + UDP-galactose => galactosylgloboside + H+ + UDP | cytosol | 2.4.1.- | B3GALT5 | -
MAR00812 | CMP-N-acetylneuraminate + galactosylgloboside => CMP + monosialylgalactosylgloboside | cytosol | 2.4.99.4 | ST3GAL1 or ST3GAL4 or ST3GAL2 | -
MAR00814 | monosialylgalactosylgloboside + UDP-N-acetyl-D-galactosamine => H+ + UDP + V3(NeuAc)2-Gb5Cer | cytosol | 2.4.99.8 | ST8SIA1 | -
MAR00810 | globoside + UDP-N-acetyl-D-galactosamine => H+ + IV3GalNAca-Gb4Cer + UDP | cytosol | 2.4.1.88 | GBGT1 | -
MAR00811 | H2O + IV3GalNAca-Gb4Cer => globoside + N-acetylgalactosamine | cytosol | 3.2.1.49 | NAGA | -

Subsystem: Glycosphingolipid biosynthesis-globo series